AGORA2 Acinetobacter baumannii AB 2008 15 52: Heme synthesis
Organism: Acinetobacter baumannii AB 2008 15 52
9 reactions and 8 genes.

- Fe2+ + Protoporphyrin → 2 H+ + Protoheme in the cytosol. Ferrochelatase, Cytosol, encoded by B753_RS0112170.
- Farnesyl diphosphate + H2O + Protoheme → Heme O + Diphosphate in the cytosol. Heme O synthase (EC 2.5.1.-), encoded by B753_RS0116155.
- L-Glutamate 1-semialdehyde ⇌ 5-Amino-4-oxopentanoate in the cytosol. glutamate-1-semialdehyde aminotransferase (EC 5.4.3.8), encoded by B753_RS0101480.
- 2 5-Amino-4-oxopentanoate → 2 H2O + H+ + Porphobilinogen in the cytosol. Porphobilinogen Synthase (EC 4.2.1.24), encoded by B753_RS0105160.
- H2O + 4 Porphobilinogen → Hydroxymethylbilane + 4 Ammonium in the cytosol. Hydroxymethylbilane Synthase (EC 2.5.1.61, 4.3.1.8), encoded by B753_RS0107475.
- Hydroxymethylbilane → H2O + Uroporphyrinogen III in the cytosol. Uroporphyrinogen-Iii Synthase (EC 4.2.1.75), encoded by B753_RS0107480.
- 4 H+ + Uroporphyrinogen III → 4 CO2 + Coproporphyrinogen III in the cytosol. Uroporphyrinogen Decarboxylase (Uroporphyrinogen Iii) (EC 4.1.1.37), encoded by B753_RS0101865.
- Coproporphyrinogen III + 2 H+ + O2 → 2 CO2 + 2 H2O + Protoporphyrinogen IX in the cytosol. Coproporphyrinogen Oxidase (O2 Required) (EC 1.3.3.3), encoded by B753_RS0106880.
- UroporphyrinogenI + 4 H+ → 4 CO2 + Coproporphyrinogen I in the cytosol. uroporphyrinogen decarboxylase (uroporphyrinogen I) (EC 4.1.1.37), encoded by B753_RS0101865.

Genes: B753_RS0106880, B753_RS0112170, B753_RS0101480, B753_RS0116155, B753_RS0107475, B753_RS0105160, B753_RS0107480, B753_RS0101865